Lactobacillus mucosae strain KHPC15 (Tjmoutinho/Lactobacillus): Glycolysis / Gluconeogenesis
Organism: Limosilactobacillus mucosae
19 reactions and 29 genes.
The model file names no subsystems; reactions are grouped by the subsystem or pathway that their identifiers have in BiGG, VMH, KEGG or MetaCyc, so a group may be only a fragment of its pathway.

reaction | equation | compartment | EC | gene rule | PMID
rxn00247_c: ATP:oxaloacetate carboxy-lyase (transphosphorylating;phosphoenolpyruvate-forming) | ATP + Oxaloacetate => ADP + CO2 + Phosphoenolpyruvate | cytosol | 4.1.1.49 | 97478_._22_._peg_._18 | -
rxn00519_c: ITP:oxaloacetate carboxy-lyase (adding ITP; phosphoenolpyruvate-forming) | Oxaloacetate + ITP <=> CO2 + Phosphoenolpyruvate + IDP | cytosol | 4.1.1.32 | 97478_._22_._peg_._57 | -
rxn00148_c: ATP:pyruvate 2-O-phosphotransferase | ATP + Pyruvate <=> ADP + Phosphoenolpyruvate + H+ | cytosol | 2.7.1.40 | 97478_._22_._peg_._562 | -
rxn00459_c: 2-phospho-D-glycerate hydro-lyase (phosphoenolpyruvate-forming) | 2-Phospho-D-glycerate <=> H2O + Phosphoenolpyruvate | cytosol | 4.2.1.11 | 97478_._22_._peg_._396 | -
rxn00781_c: D-Glyceraldehyde-3-phosphate:NAD+ oxidoreductase(phosphorylating) | NAD + Phosphate + Glyceraldehyde3-phosphate <=> NADH + H+ + 1,3-Bisphospho-D-glycerate | cytosol | 1.2.1.12, 1.2.1.59 | 97478_._22_._peg_._393 | -
rxn01100_c: ATP:3-phospho-D-glycerate 1-phosphotransferase | ATP + 3-Phosphoglycerate <=> ADP + 1,3-Bisphospho-D-glycerate | cytosol | 2.7.2.3 | 97478_._22_._peg_._394 | -
rxn00305_c: GTP:oxaloacetate carboxy-lyase (adding GTP;phosphoenolpyruvate-forming) | Oxaloacetate + GTP => CO2 + GDP + Phosphoenolpyruvate | cytosol | 4.1.1.32 | 97478_._22_._peg_._57 | -
rxn00499_c: (S)-Lactate:NAD+ oxidoreductase | NAD + L-Lactate <=> NADH + Pyruvate + H+ | cytosol | 1.1.1.27 | (97478_._22_._peg_._1187 or 97478_._22_._peg_._1256 or 97478_._22_._peg_._1516 or 97478_._22_._peg_._374 or 97478_._22_._peg_._606) or (97478_._22_._peg_._1187 or 97478_._22_._peg_._1256 or 97478_._22_._peg_._1516 or 97478_._22_._peg_._374 or 97478_._22_._peg_._606) | -
rxn00011_c: pyruvate:thiamin diphosphate acetaldehydetransferase (decarboxylating) | Pyruvate + TPP + H+ => CO2 + 2-Hydroxyethyl-ThPP | cytosol | 1.2.4.1, 2.2.1.6, 4.1.1.1 | 97478_._22_._peg_._1514 and 97478_._22_._peg_._1515 | -
rxn02342_c: 2-(alpha-Hydroxyethyl)thiamine diphosphate:lipoamide | Lipoamide + 2-Hydroxyethyl-ThPP <=> TPP + S-Acetyldihydrolipoamide | cytosol | 1.2.4.1 | 97478_._22_._peg_._1514 and 97478_._22_._peg_._1515 | -
rxn01871_c: acetyl-CoA:enzyme N6-(dihydrolipoyl)lysine S-acetyltransferase | Acetyl-CoA + Dihydrolipoamide <=> CoA + S-Acetyldihydrolipoamide | cytosol | 2.3.1.12 | 97478_._22_._peg_._1513 | -
rxn00747_c: D-glyceraldehyde-3-phosphate aldose-ketose-isomerase | Glyceraldehyde3-phosphate <=> Glycerone-phosphate | cytosol | 5.3.1.1 | 97478_._22_._peg_._395 | -
rxn01106_c: 2-Phospho-D-glycerate 2,3-phosphomutase | 2-Phospho-D-glycerate <=> 3-Phosphoglycerate | cytosol | 5.4.2.1, 5.4.2.11, 5.4.2.12 | 97478_._22_._peg_._1375 or 97478_._22_._peg_._284 | -
rxn00543_c: Ethanol:NAD+ oxidoreductase | NAD + Ethanol <=> NADH + H+ + Acetaldehyde | cytosol | 1.1.1.1, 1.1.1.71 | (97478_._22_._peg_._1251 or 97478_._22_._peg_._1442 or 97478_._22_._peg_._309 or 97478_._22_._peg_._535 or 97478_._22_._peg_._905) or (97478_._22_._peg_._1251 or 97478_._22_._peg_._1442 or 97478_._22_._peg_._309 or 97478_._22_._peg_._535 or 97478_._22_._peg_._905) | -
rxn00704_c: alpha-D-Glucose 1-phosphate 1,6-phosphomutase | Glucose-1-phosphate <=> D-glucose-6-phosphate | cytosol | 5.4.2.2, 5.4.2.5 | 97478_._22_._peg_._376 or 97478_._22_._peg_._836 | -
rxn01977_c: alpha-D-Glucose 6-phosphate ketol-isomerase | D-glucose-6-phosphate <=> beta-D-Glucose 6-phosphate | cytosol | 5.1.3.15, 5.3.1.9 | 97478_._22_._peg_._449 or 97478_._22_._peg_._456 or 97478_._22_._peg_._465 | -
rxn02380_c: beta-D-Glucose 6-phosphate ketol-isomerase | beta-D-Glucose 6-phosphate <=> D-fructose-6-phosphate | cytosol | 5.3.1.9 | 97478_._22_._peg_._449 or 97478_._22_._peg_._456 or 97478_._22_._peg_._465 | -
rxn01169_c: ATP:beta-D-glucose 6-phosphotransferase | ATP + beta-D-Glucose <=> ADP + H+ + beta-D-Glucose 6-phosphate | cytosol | 2.7.1.1, 2.7.1.2 | 97478_._22_._peg_._104 | -
rxn01171_c: D-glucose 1-epimerase | D-Glucose <=> beta-D-Glucose | cytosol | 5.1.3.3 | 97478_._22_._peg_._1210 | -

Genes: 97478_._22_._peg_._18, 97478_._22_._peg_._1514, 97478_._22_._peg_._1515, 97478_._22_._peg_._57, 97478_._22_._peg_._562, 97478_._22_._peg_._393, 97478_._22_._peg_._449, 97478_._22_._peg_._456, 97478_._22_._peg_._465, 97478_._22_._peg_._1187, 97478_._22_._peg_._1256, 97478_._22_._peg_._1516, 97478_._22_._peg_._374, 97478_._22_._peg_._606, 97478_._22_._peg_._395, 97478_._22_._peg_._1513, 97478_._22_._peg_._104, 97478_._22_._peg_._394, 97478_._22_._peg_._1375, 97478_._22_._peg_._284, 97478_._22_._peg_._1251, 97478_._22_._peg_._1442, 97478_._22_._peg_._309, 97478_._22_._peg_._535, 97478_._22_._peg_._905, 97478_._22_._peg_._396, 97478_._22_._peg_._376, 97478_._22_._peg_._836, 97478_._22_._peg_._1210